One subsystem of Alcanivorax-pacificus (paromita98/RECONSTRUCTION-OF-GENOME-SCALE-METABOLIC-MODEL), a genome-scale metabolic model of Isoalcanivorax pacificus: 19 reactions and 10 genes.

1. quinone reductase, EC 7.1.1.2, 1.6.5.3
   H+ + NADH + Menaquinone 7 -> NAD + mql7  (cytosol)
   Genes: NZ_CP004387_1_2672573_2674123 or NZ_CP004387_1_3885509_3886102

2. NADH:ubiquinone oxidoreductase, EC 7.1.1.2, 1.6.5.3
   H+ + NADH + Q -> NAD + QH2  (cytosol)
   Genes: (NZ_CP004387_1_2237000_2235786 and NZ_CP004387_1_2237654_2237043 and NZ_CP004387_1_2238341_2237721 and NZ_CP004387_1_2239140_2238376 and NZ_CP004387_1_2240390_2239161 and NZ_CP004387_1_2241739_2240396) or NZ_CP004387_1_2672573_2674123

3. NADH dehydrogenase (ubiquinone-8 & 3 protons) (periplasm), EC 7.1.1.2, 1.6.5.3
   5 H+ [cytosol] + NADH [cytosol] + Ubiquinone-8 [cytosol] <-> NAD [cytosol] + 4 H+ [extracellular space] + Ubiquinol-8 [cytosol]
   Genes: NZ_CP004387_1_2672573_2674123

4. dihydronicotinamide adenine dinucleotide-coenzyme Q reductase, EC 7.1.1.2, 1.6.5.3
   H+ + NADH + Ubiquinone-8 -> NAD + Ubiquinol-8  (cytosol)
   Genes: NZ_CP004387_1_2672573_2674123

5. Complex I dehydrogenase, EC 7.1.1.2, 1.6.5.3
   H+ + NADH + Ubiquinone-6 -> NAD + Ubiquinol-6  (cytosol)
   Genes: NZ_CP004387_1_2672573_2674123

6. NADH dehydrogenase (menaquinone-7 & 4 protons), EC 7.1.1.2, 1.6.5.3
   5 H+ [cytosol] + NADH [cytosol] + Menaquinone 7 [cytosol] -> NAD [cytosol] + 4 H+ [extracellular space] + mql7 [cytosol]
   Genes: NZ_CP004387_1_2672573_2674123

7. NADH dehydrogenase (methylmenaquinone-7 & 4 protons), EC 7.1.1.2, 1.6.5.3
   5 H+ [cytosol] + NADH [cytosol] + methylmenaquinone 7 [cytosol] <-> NAD [cytosol] + 4 H+ [extracellular space] + methymenaquinol 7 [cytosol]
   Genes: NZ_CP004387_1_2672573_2674123

8. fumarate reductase, EC 1.3.5.1
   Fumarate + Menaquinol 8 -> Succinate + Menaquinone 8  (cytosol)
   Genes: NZ_CP004387_1_1780771_1782543 or NZ_CP004387_1_1782562_1783269

9. fumarate reductase complex (i.e. FRD, involved in anaerobic respiration, repressed in aerobic respiration), EC 1.3.5.1
   Succinate + Ubiquinone-8 -> Fumarate + Ubiquinol-8  (cytosol)
   Genes: NZ_CP004387_1_1780771_1782543 or NZ_CP004387_1_1782562_1783269

10. fumarate reductase, EC 1.3.5.1
   Fumarate + 2-Demethylmenaquinol 8 -> Succinate + 2-Demethylmenaquinone 8  (cytosol)
   Genes: NZ_CP004387_1_1780771_1782543 or NZ_CP004387_1_1782562_1783269

11. Succinic dehydrogenase, EC 1.3.5.1
   Succinate + Ubiquinone-6 -> Fumarate + Ubiquinol-6  (cytosol)
   Genes: NZ_CP004387_1_1780771_1782543 or NZ_CP004387_1_1782562_1783269

12. succinate dehydrogenase (menaquinol 7:0 proton), EC 1.3.5.1
   Fumarate [cytosol] + mql7 [extracellular space] <-> Succinate [cytosol] + Menaquinone 7 [extracellular space]
   Genes: NZ_CP004387_1_1780771_1782543 or NZ_CP004387_1_1782562_1783269

13. succinate dehydrogenase (methylmenaquinol 7: 0proton), EC 1.3.5.1
   Fumarate [cytosol] + methymenaquinol 7 [extracellular space] -> Succinate [cytosol] + methylmenaquinone 7 [extracellular space]
   Genes: NZ_CP004387_1_1780771_1782543 or NZ_CP004387_1_1782562_1783269

14. quinone reductase, EC 7.1.1.2, 1.6.5.3
   H+ + NADH + 2-Demethylmenaquinone 8 -> NAD + 2-Demethylmenaquinol 8  (cytosol)
   Genes: NZ_CP004387_1_2672573_2674123 or NZ_CP004387_1_3885509_3886102

15. NADH dehydrogenase (demethylmenaquinone-8 & 3 protons) (periplasm), EC 7.1.1.2, 1.6.5.3
   NAD [cytosol] + 3 H+ [extracellular space] + 2-Demethylmenaquinol 8 [cytosol] -> 4 H+ [cytosol] + NADH [cytosol] + 2-Demethylmenaquinone 8 [cytosol]
   Genes: NZ_CP004387_1_2672573_2674123

16. NADH dehydrogenase (demethylmenaquinone-8 & 2.8 protons), EC 7.1.1.2, 1.6.5.3
   3.8 H+ [cytosol] + NADH [cytosol] + 2-Demethylmenaquinone 8 [cytosol] -> NAD [cytosol] + 2.8 H+ [extracellular space] + 2-Demethylmenaquinol 8 [cytosol]
   Genes: NZ_CP004387_1_2672573_2674123

17. NADH dehydrogenase (menaquinone-8 & 0 protons), EC 7.1.1.2, 1.6.5.3
   H+ + NADH + Menaquinone 8 -> NAD + Menaquinol 8  (cytosol)
   Genes: NZ_CP004387_1_2672573_2674123

18. NADH dehydrogenase (menaquinone-8 & 3 protons) (periplasm), EC 7.1.1.2, 1.6.5.3
   NAD [cytosol] + 3 H+ [extracellular space] + Menaquinol 8 [cytosol] -> 4 H+ [cytosol] + NADH [cytosol] + Menaquinone 8 [cytosol]
   Genes: NZ_CP004387_1_2672573_2674123

19. NADH dehydrogenase (menaquinone-8 & 2 protons), EC 7.1.1.2, 1.6.5.3
   3 H+ [cytosol] + NADH [cytosol] + Menaquinone 8 [cytosol] -> NAD [cytosol] + 2 H+ [extracellular space] + Menaquinol 8 [cytosol]
   Genes: NZ_CP004387_1_2672573_2674123

Genes: NZ_CP004387_1_2672573_2674123, NZ_CP004387_1_3885509_3886102, NZ_CP004387_1_2237000_2235786, NZ_CP004387_1_2237654_2237043, NZ_CP004387_1_2238341_2237721, NZ_CP004387_1_2239140_2238376, NZ_CP004387_1_2240390_2239161, NZ_CP004387_1_2241739_2240396, NZ_CP004387_1_1780771_1782543, NZ_CP004387_1_1782562_1783269

Subsystem: aerobic respiration III (alternative oxidase pathway)